One subsystem of SRR9275034.asm1 (Gibbons-Lab/2021_microbiome_course_data), a genome-scale metabolic model of an organism or community that the file does not name: 25 reactions and 15 genes.
The model file names no subsystems; reactions are grouped by the subsystem or pathway that their identifiers have in BiGG, VMH, KEGG or MetaCyc, so a group may be only a fragment of its pathway.

reaction | equation | compartment | EC | gene rule | PMID
Homoserine O trans acetylase | Acetyl-CoA + L-Homoserine → O Acetyl L homoserine + Coenzyme A | cytosol | 2.3.1.31 | k141_45_64 or k141_49_29 | -
O acetylhomoserine  thiol  lyase | O Acetyl L homoserine + Methanethiol → Acetate + H+ + L-Methionine | cytosol | 2.5.1.49 | k141_34_24 or k141_49_29 | -
HCYSS2 | Acetate + H+ + L-Homocysteine + Sulfite + Oxidized thioredoxin → O Acetyl L homoserine + Reduced thioredoxin + Thiosulfate | cytosol | - | k141_49_29 | -
O acetylhomoserine  thiol  lyase | O Acetyl L homoserine + Hydrogen sulfide → Acetate + H+ + L-Homocysteine | cytosol | 2.5.1.49 | k141_34_102 or k141_34_24 or k141_49_29 | -
Metb1 (rev) | O Acetyl L homoserine + L-Cysteine ⇌ Acetate + L-Cystathionine + H+ | cytosol | 2.5.1.48 | k141_34_102 or k141_34_119 | -
Cystathionine g lyase | L-Cystathionine + H2O → 2-Oxobutanoate + L-Cysteine + Ammonium | cytosol | 4.4.1.1 | k141_34_102 or k141_34_119 or k141_34_24 | -
O-succinylhomoserine lyase (L-cysteine) | L-Cysteine + O-Succinyl-L-homoserine → L-Cystathionine + H+ + Succinate | cytosol | 2.5.1.48 | k141_34_102 or k141_34_119 or k141_34_24 or k141_49_29 | -
Cystathionine b-lyase | L-Cystathionine + H2O → L-Homocysteine + Ammonium + Pyruvate | cytosol | 4.4.1.8 | k141_21_20 or k141_34_102 or k141_34_119 | -
Cystathionine beta synthase | L-Homocysteine + L-Serine → L-Cystathionine + H2O | cytosol | 4.2.1.22 | k141_34_101 | -
Homocysteine S-methyltransferase | S-Adenosyl-L-methionine + L-Homocysteine → S-Adenosyl-L-homocysteine + H+ + L-Methionine | cytosol | 2.1.1.10 | k141_40_100 or k141_40_228 | -
S-adenosylhomocysteine nucleosidase | S-Adenosyl-L-homocysteine + H2O → Adenine + S-Ribosyl-L-homocysteine | cytosol | 3.2.2.9 | k141_34_108 or k141_35_125 | -
S-ribosylhomocysteine cleavage enzyme | S-Ribosyl-L-homocysteine → 4,5-dihydroxy-2,3-pentanedione + L-Homocysteine | cytosol | 4.4.1.21 | k141_34_104 | -
Homocysteine Methyltransferase | L-Homocysteine + S-Methyl-L-methionine → H+ + 2 L-Methionine | cytosol | 2.1.1.10 | k141_40_228 | -
Methionine adenosyltransferase | ATP + H2O + L-Methionine → S-Adenosyl-L-methionine + Phosphate + Diphosphate | cytosol | 2.5.1.6 | k141_49_86 | -
Cytosine 5 methyltransferase | S-Adenosyl-L-methionine + Cytosine ⇌ 5-Methylcytosine + S-Adenosyl-L-homocysteine + H+ | cytosol | 2.1.1.37 | - | -
Methionine g lyase | H2O + L-Methionine → 2-Oxobutanoate + Methanethiol + Ammonium | cytosol | 4.4.1.11 | k141_34_102 or k141_34_119 or k141_49_29 | -
MS_1 | L-Homocysteine + 5 Methyltetrahydropteroyltri L glutamate C25H36N8O12 ⇌ Tetrahydropteroyltri L glutamate C24H34N8O12 + L-Methionine | cytosol | - | k141_52_82 | -
Methionine synthase | 5-Methyltetrahydrofolate + L-Homocysteine → H+ + L-Methionine + 5,6,7,8-Tetrahydrofolate | cytosol | 2.1.1.13 | k141_43_107 | -
5 methyltetrahydropteroyltriglutamate homocysteine S methyltransferase | L-Homocysteine + 5 Methyltetrahydropteroyltri L glutamate C25H36N8O12 → Tetrahydropteroyltri L glutamate C24H34N8O12 + L-Methionine | cytosol | 2.1.1.14 | k141_43_107 | -
O succinylhomoserine lyase  H2S | Hydrogen sulfide + O-Succinyl-L-homoserine ⇌ L-Homocysteine + Succinate + H+ | cytosol | 2.5.1.-, 2.5.1.48 | k141_34_102 or k141_34_119 | -
O-succinylhomoserine lyase (H2S) | Hydrogen sulfide + O-Succinyl-L-homoserine ⇌ H+ + L-Homocysteine + Succinate | cytosol | 2.5.1.-, 2.5.1.48 | k141_34_102 or k141_49_29 | -
L-methionine-S-oxide reductase | L-Methionine Sulfoxide + Reduced thioredoxin → H2O + L-Methionine + Oxidized thioredoxin | cytosol | 1.8.4.13, 1.8.4.14 | - | -
L-methionine-R-sulfoxide reductase | L-methionine-R-sulfoxide + Reduced thioredoxin → H2O + L-Methionine + Oxidized thioredoxin | cytosol | 1.8.4.14 | - | -
Homoserine O-succinyltransferase | L-Homoserine + Succinyl-CoA → Coenzyme A + O-Succinyl-L-homoserine | cytosol | 2.3.1.46 | k141_45_64 | -
O succinylhomoserine lyase  elimination   reversible | H2O + O-Succinyl-L-homoserine → 2-Oxobutanoate + H+ + Ammonium + Succinate | cytosol | 2.5.1.48, 4.2.99.9 | k141_34_102 or k141_34_119 | -

Genes: k141_34_108, k141_35_125, k141_34_24, k141_49_29, k141_34_102, k141_34_119, k141_21_20, k141_34_101, k141_40_100, k141_40_228, k141_45_64, k141_49_86, k141_43_107, k141_52_82, k141_34_104

Subsystem: Methionine Metabolism